Cardiolipin Biosynthesis CL(22:5(4Z,7Z,10Z,13Z,16Z)/16:1(9Z)/22:5(7Z,10Z,13Z,16Z,19Z)/22:5(7Z,10Z,13Z,16Z,19Z)) (SMP0095332, PW096353)

Organism: Rattus norvegicus
Category: Metabolic

Summary
Cardiolipin (CL) is an important component of the inner mitochondrial membrane where it constitutes about 20% of the total lipid composition. It is essential for the optimal function of numerous enzymes that are involved in mitochondrial energy metabolism (Wikipedia). Cardiolipin biosynthesis occurs mainly in the mitochondria, but there also exists an alternative synthesis route for CDP-diacylglycerol that takes place in the endoplasmic reticulum. This second route may supplement this pathway. All membrane-localized enzymes are coloured dark green in the image. First, dihydroxyacetone phosphate (or glycerone phosphate) from glycolysis is used by the cytosolic enzyme glycerol-3-phosphate dehydrogenase [NAD(+)] to synthesize sn-glycerol 3-phosphate. Second, the mitochondrial outer membrane enzyme glycerol-3-phosphate acyltransferase esterifies an acyl-group to the sn-1 position of sn-glycerol 3-phosphate to form 1-acyl-sn-glycerol 3-phosphate (lysophosphatidic acid or LPA). Third, the enzyme 1-acyl-sn-glycerol-3-phosphate acyltransferase converts LPA into phosphatidic acid (PA or 1,2-diacyl-sn-glycerol 3-phosphate) by esterifying an acyl-group to the sn-2 position of the glycerol backbone. PA is then transferred to the inner mitochondrial membrane to continue cardiolipin synthesis. Fourth, magnesium-dependent phosphatidate cytidylyltransferase catalyzes the conversion of PA into CDP-diacylglycerol. Fifth, CDP-diacylglycerol--glycerol-3-phosphate 3-phosphatidyltransferase synthesizes phosphatidylglycerophosphate (PGP). Sixth, phosphatidylglycerophosphatase and protein-tyrosine phosphatase dephosphorylates PGP to form phosphatidylglycerol (PG). Last, cardiolipin synthase catalyzes the synthesis of cardiolipin by transferring a phosphatidyl group from a second CDP-diacylglycerol to PG. It requires a divalent metal cation cofactor.

Reactions
1. NADH + Dihydroxyacetone phosphate + Hydrogen Ion => NAD + Glycerol 3-phosphate; catalysed by Glycerol-3-phosphate dehydrogenase [NAD(+)], cytoplasmic (Gpd1l)
2. Osbondoyl-CoA + Glycerol 3-phosphate => Coenzyme A + LPA(22:5(4Z,7Z,10Z,13Z,16Z)/0:0); catalysed by Glycerol-3-phosphate acyltransferase 2, mitochondrial (Gpat2)
3. LPA(22:5(4Z,7Z,10Z,13Z,16Z)/0:0) + Palmitoleyl-CoA => Coenzyme A + PA(22:5(4Z,7Z,10Z,13Z,16Z)/16:1(9Z)); catalysed by 1-acylglycerol-3-phosphate O-acyltransferase 1
4. Transport: PA(22:5(4Z,7Z,10Z,13Z,16Z)/16:1(9Z)) [Mitochondrial Outer Membrane] => PA(22:5(4Z,7Z,10Z,13Z,16Z)/16:1(9Z)) [Mitochondrial Inner Membrane]
5. Cytidine triphosphate + PA(22:5(4Z,7Z,10Z,13Z,16Z)/16:1(9Z)) => CDP-DG(22:5(4Z,7Z,10Z,13Z,16Z)/16:1(9Z)) + Pyrophosphate; catalysed by Phosphatidate cytidylyltransferase (Cds2); EC 2.7.7.41
6. CDP-DG(22:5(4Z,7Z,10Z,13Z,16Z)/16:1(9Z)) + Glycerol 3-phosphate => Cytidine monophosphate + PGP(22:5(4Z,7Z,10Z,13Z,16Z)/16:1(9Z)); catalysed by CDP-diacylglycerol--glycerol-3-phosphate 3-phosphatidyltransferase (Pgs1); EC 2.7.8.5
7. Water + PGP(22:5(4Z,7Z,10Z,13Z,16Z)/16:1(9Z)) => PG(22:5(4Z,7Z,10Z,13Z,16Z)/16:1(9Z)) + Phosphate; catalysed by Phosphatidylglycerophosphatase and protein-tyrosine phosphatase 1 (Ptpmt1)
8. CDP-DG(22:5(7Z,10Z,13Z,16Z,19Z)/22:5(7Z,10Z,13Z,16Z,19Z)) + PG(22:5(4Z,7Z,10Z,13Z,16Z)/16:1(9Z)) => Cytidine monophosphate + CL(22:5(4Z,7Z,10Z,13Z,16Z)/16:1(9Z)/22:5(7Z,10Z,13Z,16Z,19Z)/22:5(7Z,10Z,13Z,16Z,19Z)); catalysed by Cardiolipin synthase (CMP-forming) (Crls1)

Linked pathways
Glycolysis via Dihydroxyacetone phosphate

Proteins
Phosphatidate cytidylyltransferase (Cds2, G3V8W2); Phosphatidylglycerophosphatase and protein-tyrosine phosphatase 1 (Ptpmt1, G3V7B6); CDP-diacylglycerol--glycerol-3-phosphate 3-phosphatidyltransferase (Pgs1, D4A5W8); Cardiolipin synthase (CMP-forming) (Crls1, Q5U2V5); Glycerol-3-phosphate dehydrogenase [NAD(+)] (Gpd1l, D3ZAP9); Glycerol-3-phosphate acyltransferase 2, mitochondrial (Gpat2, D3ZI76); 1-acylglycerol-3-phosphate O-acyltransferase 1

Metabolites
CDP-DG(22:5(4Z,7Z,10Z,13Z,16Z)/16:1(9Z)); CDP-DG(22:5(7Z,10Z,13Z,16Z,19Z)/22:5(7Z,10Z,13Z,16Z,19Z)); CL(22:5(4Z,7Z,10Z,13Z,16Z)/16:1(9Z)/22:5(7Z,10Z,13Z,16Z,19Z)/22:5(7Z,10Z,13Z,16Z,19Z)); Coenzyme A; Cytidine monophosphate; Cytidine triphosphate; Dihydroxyacetone phosphate; Glycerol 3-phosphate; Hydrogen Ion; LPA(22:5(4Z,7Z,10Z,13Z,16Z)/0:0); NAD; NADH; Osbondoyl-CoA; PA(22:5(4Z,7Z,10Z,13Z,16Z)/16:1(9Z)); PG(22:5(4Z,7Z,10Z,13Z,16Z)/16:1(9Z)); PGP(22:5(4Z,7Z,10Z,13Z,16Z)/16:1(9Z)); Palmitoleyl-CoA; Phosphate; Pyrophosphate; Water